Gemmata_massiliana (AuReMe/HoloInteract): L-citrulline biosynthesis
Organism: Gemmata massiliana
5 reactions and 4 genes.

reaction | equation | compartment | EC | gene rule | PMID
GLUTAMIN-RXN: glutaminase | L-glutamine + H2O → L-glutamate + ammonia + H+ | cytosol | - | SOIL9_RS35465 | -
GLUTKIN-RXN: glutamate 5-kinase | L-glutamate + ATP → γ-L-glutamyl 5-phosphate + ADP | cytosol | - | SOIL9_RS17615 | -
GLUTSEMIALDEHYDROG-RXN: glutamate-5-semialdehyde dehydrogenase | γ-L-glutamyl 5-phosphate + NADPH + H+ → L-glutamate-5-semialdehyde + phosphate + NADP+ | cytosol | - | SOIL9_RS17560 | -
SPONTPRO-RXN: L-glutamate 5-semialdehyde dehydratase (spontaneous) | H+ + H2O + (S)-1-pyrroline-5-carboxylate ⇌ L-glutamate-5-semialdehyde | cytosol | - | - | -
ORNCARBAMTRANSFER-RXN: ornithine carbamoyltransferase | L-ornithine + carbamoyl phosphate ⇌ H+ + L-citrulline + phosphate | cytosol | - | SOIL9_RS23775 | -

Genes: SOIL9_RS35465, SOIL9_RS17615, SOIL9_RS17560, SOIL9_RS23775